Metabolic pathways - Pseudomonas donghuensis (part 5 of 10)
KEGG pathway pdw01100
Organism: Pseudomonas donghuensis (Prokaryotes > Bacteria > other Gammaproteobacteria > Pseudomonas)
Derived from the reference map by orthology, which does not show that the pathway is active here.

[Arginine biosynthesis, ornithine => arginine (module M00844, complete in this genome)]
(1) Carbamoyl phosphate + L-Ornithine <=> L-Citrulline. Carbamoyl phosphate + L-Ornithine <=> Orthophosphate + L-Citrulline (R01398, EC 2.1.3.3). Catalysed by ornithine carbamoyltransferase: BV82_0371, argF (BV82_4422).
(2) L-Citrulline + L-Aspartate <=> N-(L-Arginino)succinate. ATP + L-Citrulline + L-Aspartate <=> AMP + Diphosphate + N-(L-Arginino)succinate (R01954, EC 6.3.4.5). Catalysed by argininosuccinate synthase: BV82_4413.
(3) N-(L-Arginino)succinate <=> L-Arginine + Fumarate. N-(L-Arginino)succinate <=> Fumarate + L-Arginine (R01086, EC 4.3.2.1). Catalysed by argininosuccinate lyase: argH (BV82_1583).

[D-Arginine racemization, D-arginine => L-arginine (module M00947, complete in this genome)]
(1) D-Arginine <=> 5-Guanidino-2-oxopentanoate. D-Arginine + Acceptor + H2O <=> 5-Guanidino-2-oxopentanoate + Ammonia + Reduced acceptor (R11018, EC 1.4.99.6). Catalysed by D-arginine dehydrogenase: BV82_3868, BV82_4678.
(2) 5-Guanidino-2-oxopentanoate <=> L-Arginine. 5-Guanidino-2-oxopentanoate + NADH + H+ + Ammonia <=> L-Arginine + NAD+ + H2O (R11031, EC 1.4.1.25). Catalysed by L-arginine dehydrogenase: BV82_4677C. Alternatively: 5-Guanidino-2-oxopentanoate + NADPH + H+ + Ammonia <=> L-Arginine + NADP+ + H2O (R11032, EC 1.4.1.25). Catalysed by L-arginine dehydrogenase: BV82_4677C.

[GDP-Man biosynthesis, Fru-6P => GDP-Man (module M01000, complete in this genome)]
(1) D-Fructose 6-phosphate <=> D-Mannose 6-phosphate. D-Mannose 6-phosphate <=> D-Fructose 6-phosphate (R00772, EC 5.3.1.8). Catalysed by mannose-1-phosphate guanylyltransferase / mannose-6-phosphate isomerase: BV82_3921, BV82_4701.
(2) D-Mannose 6-phosphate <=> D-Mannose 1-phosphate (R01818, EC 5.4.2.8). Catalysed by phosphomannomutase / phosphoglucomutase: BV82_2172.
(3) D-Mannose 1-phosphate <=> GDP-mannose. GTP + D-Mannose 1-phosphate <=> Diphosphate + GDP-mannose (R00885, EC 2.7.7.13). Catalysed by mannose-1-phosphate guanylyltransferase / mannose-6-phosphate isomerase: BV82_3921, BV82_4701.

[Cysteine biosynthesis, serine => cysteine (module M00021, complete in this genome)]
(1) L-Serine <=> O-Acetyl-L-serine. L-Serine + Acetyl-CoA <=> O-Acetyl-L-serine + CoA (R00586, EC 2.3.1.30). Catalysed by serine O-acetyltransferase: cysE (BV82_0251), BV82_1664.
(2) O-Acetyl-L-serine + Hydrogen sulfide <=> L-Cysteine. O-Acetyl-L-serine + Hydrogen sulfide <=> L-Cysteine + Acetate (R00897, EC 2.5.1.47). Catalysed by cysteine synthase: cysK (BV82_0695), BV82_4374.

[Cysteine biosynthesis, homocysteine + serine => cysteine (module M00338, complete in this genome)]
(1) L-Serine + L-Homocysteine <=> L-Cystathionine. L-Serine + L-Homocysteine <=> L-Cystathionine + H2O (R01290, EC 4.2.1.22). Catalysed by cystathionine beta-synthase: BV82_3029.
(2) L-Cystathionine <=> L-Cysteine. L-Cystathionine + H2O <=> L-Cysteine + Ammonia + 2-Oxobutanoate (R01001, EC 4.4.1.1). Catalysed by cystathionine gamma-lyase: BV82_3030.

[Glutathione biosynthesis, glutamate => glutathione (module M00118, complete in this genome)]
(1) L-Glutamate <=> gamma-L-Glutamyl-L-cysteine. ATP + L-Glutamate + L-Cysteine <=> ADP + Orthophosphate + gamma-L-Glutamyl-L-cysteine (R00894, EC 6.3.2.2). Catalysed by glutamate---cysteine ligase: BV82_1680.
(2) gamma-L-Glutamyl-L-cysteine <=> Glutathione. ATP + gamma-L-Glutamyl-L-cysteine + Glycine <=> ADP + Orthophosphate + Glutathione (R00497, EC 6.3.2.3). Catalysed by glutathione synthase: gshB (BV82_2671).

[Proline degradation, proline => glutamate (module M00970, complete in this genome)]
(1) L-Proline <=> (S)-1-Pyrroline-5-carboxylate. L-Proline + Quinone <=> (S)-1-Pyrroline-5-carboxylate + Hydroquinone (R01253, EC 1.5.5.2). Catalysed by RHH-type transcriptional regulator, proline utilization regulon repressor / proline dehydrogenase / delta 1-pyrroline-5-carboxylate dehydrogenase: putA (BV82_2721).
(2) (S)-1-Pyrroline-5-carboxylate <=> L-Glutamate 5-semialdehyde. L-Glutamate 5-semialdehyde <=> (S)-1-Pyrroline-5-carboxylate + H2O (R03314). Non-enzymatic.
(3) L-Glutamate 5-semialdehyde <=> L-Glutamate. L-Glutamate 5-semialdehyde + NADP+ + H2O <=> L-Glutamate + NADPH + H+ (R13148, EC 1.2.1.88). Catalysed by RHH-type transcriptional regulator, proline utilization regulon repressor / proline dehydrogenase / delta 1-pyrroline-5-carboxylate dehydrogenase: putA.

[UDP-GlcA/GalA biosynthesis, UDP-Glc => UDP-GlcA => UDP-GalA (module M00999, complete in this genome)]
(1) UDP-glucose <=> UDP-glucuronate. UDP-glucose + H2O + 2 NAD+ <=> UDP-glucuronate + 2 NADH + 2 H+ (R00286, EC 1.1.1.22). Catalysed by UDPglucose 6-dehydrogenase: BV82_5099.
(2) UDP-glucuronate <=> UDP-D-galacturonate (R01385, EC 5.1.3.6). Catalysed by UDP-glucuronate 4-epimerase: BV82_5098.

[Cobalamin biosynthesis, anaerobic, uroporphyrinogen III => sirohydrochlorin => cobyrinate a,c-diamide (module M00924, partly present)]
(1) Uroporphyrinogen III <=> Precorrin 2. Reaction R03194 (cobA, BV82_1587), as in step 6 of module M00846.
(2) Precorrin 2 <=> Sirohydrochlorin. Reaction R03947 (cobA), as in step 7 of module M00846.
(3) Sirohydrochlorin <=> Cobalt-sirohydrochlorin. Reaction R05807. No gene is listed for this step.
(4) Cobalt-sirohydrochlorin <=> Cobalt-factor III. Cobalt-sirohydrochlorin + S-Adenosyl-L-methionine <=> Cobalt-factor III + S-Adenosyl-L-homocysteine (R05808, EC 2.1.1.151). Catalysed by precorrin-2/cobalt-factor-2 C20-methyltransferase: BV82_2846.
(5) Cobalt-factor III <=> Cobalt-precorrin 4. S-Adenosyl-L-methionine + Cobalt-factor III + Reduced acceptor <=> S-Adenosyl-L-homocysteine + Cobalt-precorrin 4 + Acceptor (R11580, EC 2.1.1.272). Catalysed by cobalt-precorrin 5A hydrolase / cobalt-factor III methyltransferase / precorrin-3B C17-methyltransferase: cobJ (BV82_2847).
(6) Cobalt-precorrin 4 <=> Cobalt-precorrin 5A. Cobalt-precorrin 4 + S-Adenosyl-L-methionine <=> Cobalt-precorrin 5A + S-Adenosyl-L-homocysteine (R05810, EC 2.1.1.271). Catalysed by precorrin-4/cobalt-precorrin-4 C11-methyltransferase: cobM (BV82_3148).
(7) Cobalt-precorrin 5A <=> Cobalt-precorrin 5B. Cobalt-precorrin 5A + H2O <=> Cobalt-precorrin 5B + Acetaldehyde (R07772, EC 3.7.1.12). Catalysed by cobalt-precorrin 5A hydrolase: BV82_3147; cobalt-precorrin 5A hydrolase / cobalt-factor III methyltransferase / precorrin-3B C17-methyltransferase: cobJ.
(8) Cobalt-precorrin 5B <=> Cobalt-precorrin 6. Cobalt-precorrin 5B + S-Adenosyl-L-methionine <=> Cobalt-precorrin 6 + S-Adenosyl-L-homocysteine (R07773, EC 2.1.1.195). Catalysed by cobalt-precorrin-5B (C1)-methyltransferase: BV82_2842.
(9) Cobalt-precorrin 6 <=> Cobalt-dihydro-precorrin 6. Cobalt-precorrin 6 + NADH + H+ <=> Cobalt-dihydro-precorrin 6 + NAD+ (R05812, EC 1.3.1.106). Catalysed by precorrin-6A/cobalt-precorrin-6A reductase: BV82_2841.
(10) Cobalt-dihydro-precorrin 6 <=> Cobalt-precorrin 7. Cobalt-dihydro-precorrin 6 + S-Adenosyl-L-methionine <=> Cobalt-precorrin 7 + S-Adenosyl-L-homocysteine + CO2 (R07774, EC 2.1.1.196). Catalysed by precorrin-6B C5,15-methyltransferase / cobalt-precorrin-6B C5,C15-methyltransferase: BV82_2843.
(11) Cobalt-precorrin 7 <=> Cobalt-precorrin 8. Cobalt-precorrin 7 + S-Adenosyl-L-methionine <=> Cobalt-precorrin 8 + S-Adenosyl-L-homocysteine (R07775, EC 2.1.1.289). Catalysed by precorrin-6B C5,15-methyltransferase / cobalt-precorrin-6B C5,C15-methyltransferase: BV82_2843.
(12) Cobalt-precorrin 8 <=> Cobyrinate (R05814, EC 5.4.99.60). Catalysed by precorrin-8X/cobalt-precorrin-8 methylmutase: BV82_2845.
(13) Cobyrinate <=> Cob(II)yrinate a,c diamide. Cobyrinate + 2 L-Glutamine + 2 ATP + 2 H2O <=> Cob(II)yrinate a,c diamide + 2 L-Glutamate + 2 ADP + 2 Orthophosphate (R05815, EC 6.3.5.11). Catalysed by cobyrinic acid a,c-diamide synthase: BV82_4284.

[Cobalamin biosynthesis, aerobic, uroporphyrinogen III => precorrin 2 => cobyrinate a,c-diamide (module M00925, partly present)]
(1) Uroporphyrinogen III <=> Precorrin 2. Reaction R03194 (cobA, BV82_1587), as in step 6 of module M00846.
(2) Precorrin 2 <=> Precorrin 3A. S-Adenosyl-L-methionine + Precorrin 2 <=> S-Adenosyl-L-homocysteine + Precorrin 3A + H+ (R03948, EC 2.1.1.130). Catalysed by precorrin-2/cobalt-factor-2 C20-methyltransferase: BV82_2846.
(3) Precorrin 3A <=> Precorrin 3B. Precorrin 3A + Oxygen + NADH + H+ <=> Precorrin 3B + NAD+ + H2O (R05217, EC 1.14.13.83). Catalysed by precorrin-3B synthase: cobG (BV82_2844).
(4) Precorrin 3B <=> Precorrin 4. S-Adenosyl-L-methionine + Precorrin 3B <=> S-Adenosyl-L-homocysteine + Precorrin 4 (R05180, EC 2.1.1.131). Catalysed by cobalt-precorrin 5A hydrolase / cobalt-factor III methyltransferase / precorrin-3B C17-methyltransferase: cobJ.
(5) Precorrin 4 <=> Precorrin 5. S-Adenosyl-L-methionine + Precorrin 4 <=> S-Adenosyl-L-homocysteine + Precorrin 5 (R05181, EC 2.1.1.133). Catalysed by precorrin-4/cobalt-precorrin-4 C11-methyltransferase: cobM.
(6) Precorrin 5 <=> Precorrin 6X. Precorrin 6X + Acetate + S-Adenosyl-L-homocysteine <=> Precorrin 5 + S-Adenosyl-L-methionine + H2O (R05219, EC 2.1.1.152). Catalysed by precorrin-6A synthase: cobF (BV82_3204).
(7) Precorrin 6X <=> Precorrin 6Y. Precorrin 6Y + NADP+ <=> Precorrin 6X + NADPH + H+ (R05150, EC 1.3.1.54). Catalysed by precorrin-6A/cobalt-precorrin-6A reductase: BV82_2841.
(8) Precorrin 6Y <=> Precorrin 8X. 2 S-Adenosyl-L-methionine + Precorrin 6Y <=> 2 S-Adenosyl-L-homocysteine + Precorrin 8X + CO2 (R05149, EC 2.1.1.132). Catalysed by precorrin-6B C5,15-methyltransferase / cobalt-precorrin-6B C5,C15-methyltransferase: BV82_2843.
(9) Precorrin 8X <=> Hydrogenobyrinate (R05177, EC 5.4.99.61). Catalysed by precorrin-8X/cobalt-precorrin-8 methylmutase: BV82_2845.
(10) Hydrogenobyrinate <=> Hydrogenobyrinate a,c diamide. Hydrogenobyrinate + 2 L-Glutamine + 2 ATP + 2 H2O <=> Hydrogenobyrinate a,c diamide + 2 Orthophosphate + 2 L-Glutamate + 2 ADP (R05224, EC 6.3.5.9). Catalysed by cobyrinic acid a,c-diamide synthase: BV82_4284.
(11) Hydrogenobyrinate a,c diamide <=> Cob(II)yrinate a,c diamide. Hydrogenobyrinate a,c diamide + Cobalt ion + ATP + H2O <=> Cob(II)yrinate a,c diamide + Orthophosphate + ADP + H+ (R05227, EC 6.6.1.2). Catalysed by cobaltochelatase CobN: cobN (BV82_3142).

[KDO2-lipid A biosynthesis, Raetz pathway, LpxL-LpxM type (module M00060, partly present)]
(1) UDP-N-acetyl-alpha-D-glucosamine <=> UDP-3-O-(3-hydroxytetradecanoyl)-N-acetylglucosamine. (3R)-3-Hydroxytetradecanoyl-[acyl-carrier protein] + UDP-N-acetyl-alpha-D-glucosamine <=> Acyl-carrier protein + UDP-3-O-(3-hydroxytetradecanoyl)-N-acetylglucosamine (R04567, EC 2.3.1.129). Catalysed by UDP-N-acetylglucosamine acyltransferase: lpxA (BV82_0542).
(2) UDP-3-O-(3-hydroxytetradecanoyl)-N-acetylglucosamine <=> UDP-3-O-(3-hydroxytetradecanoyl)-D-glucosamine. UDP-3-O-(3-hydroxytetradecanoyl)-N-acetylglucosamine + H2O <=> UDP-3-O-(3-hydroxytetradecanoyl)-D-glucosamine + Acetate (R04587, EC 3.5.1.108). Catalysed by UDP-3-O-[3-hydroxymyristoyl] N-acetylglucosamine deacetylase: BV82_4630.
(3) UDP-3-O-(3-hydroxytetradecanoyl)-D-glucosamine <=> UDP-2,3-bis(3-hydroxytetradecanoyl)glucosamine. UDP-3-O-(3-hydroxytetradecanoyl)-D-glucosamine + (3R)-3-Hydroxytetradecanoyl-[acyl-carrier protein] <=> UDP-2,3-bis(3-hydroxytetradecanoyl)glucosamine + Acyl-carrier protein (R04550, EC 2.3.1.191). Catalysed by UDP-3-O-[3-hydroxymyristoyl] glucosamine N-acyltransferase: lpxD (BV82_0540).
(4) UDP-2,3-bis(3-hydroxytetradecanoyl)glucosamine <=> Lipid X. UDP-2,3-bis(3-hydroxytetradecanoyl)glucosamine + H2O <=> UMP + Lipid X (R04549, EC 3.6.1.54). Catalysed by UDP-2,3-diacylglucosamine hydrolase: lpxH (BV82_3799).
(5) UDP-2,3-bis(3-hydroxytetradecanoyl)glucosamine + Lipid X <=> Lipid A disaccharide. UDP-2,3-bis(3-hydroxytetradecanoyl)glucosamine + Lipid X <=> UDP + Lipid A disaccharide (R04606, EC 2.4.1.182). Catalysed by lipid-A-disaccharide synthase: lpxB (BV82_0543).
(6) Lipid A disaccharide <=> 2,3,2'3'-Tetrakis(3-hydroxytetradecanoyl)-D-glucosaminyl-1,6-beta-D-glucosamine 1,4'-bisphosphate. ATP + Lipid A disaccharide <=> ADP + 2,3,2'3'-Tetrakis(3-hydroxytetradecanoyl)-D-glucosaminyl-1,6-beta-D-glucosamine 1,4'-bisphosphate (R04657, EC 2.7.1.130). Catalysed by tetraacyldisaccharide 4'-kinase: BV82_4071.
(7) 2,3,2'3'-Tetrakis(3-hydroxytetradecanoyl)-D-glucosaminyl-1,6-beta-D-glucosamine 1,4'-bisphosphate <=> 3-Deoxy-D-manno-octulosonyl-lipid IV(A). 2,3,2'3'-Tetrakis(3-hydroxytetradecanoyl)-D-glucosaminyl-1,6-beta-D-glucosamine 1,4'-bisphosphate + CMP-3-deoxy-D-manno-octulosonate <=> 3-Deoxy-D-manno-octulosonyl-lipid IV(A) + CMP (R04658, EC 2.4.99.12). Catalysed by 3-deoxy-D-manno-octulosonic-acid transferase: waaA (BV82_2742).
(8) 3-Deoxy-D-manno-octulosonyl-lipid IV(A) <=> KDO2-lipid IVA. 3-Deoxy-D-manno-octulosonyl-lipid IV(A) + CMP-3-deoxy-D-manno-octulosonate <=> KDO2-lipid IVA + CMP (R05074, EC 2.4.99.13). Catalysed by 3-deoxy-D-manno-octulosonic-acid transferase: waaA.
(9) KDO2-lipid IVA <=> Lauroyl-KDO2-lipid IV(A). Dodecanoyl-[acyl-carrier protein] + KDO2-lipid IVA <=> Lauroyl-KDO2-lipid IV(A) + Acyl-carrier protein (R05146, EC 2.3.1.241). Catalysed by Kdo2-lipid IVA lauroyltransferase/acyltransferase: BV82_2311, BV82_4213.
(10) Lauroyl-KDO2-lipid IV(A) <=> KDO2-lipid A. Reaction R05075. No gene is listed for this step.

[Reductive citrate cycle (Arnon-Buchanan cycle) (module M00173, partly present)]
(1) Acetyl-CoA <=> Pyruvate. Reaction R01196 or R10866. No gene is listed for this step.
(2) Pyruvate <=> Phosphoenolpyruvate. ATP + Pyruvate + H2O <=> AMP + Phosphoenolpyruvate + Orthophosphate (R00199, EC 2.7.9.2). Catalysed by pyruvate, water dikinase: ppsA (BV82_3971).
(3) Phosphoenolpyruvate <=> Oxaloacetate. Orthophosphate + Oxaloacetate <=> H2O + Phosphoenolpyruvate + CO2 (R00345, EC 4.1.1.31). Catalysed by phosphoenolpyruvate carboxylase: ppc (BV82_0500).
  Alternative to steps 2-3: Pyruvate <=> Oxaloacetate. ATP + Pyruvate + HCO3- <=> ADP + Orthophosphate + Oxaloacetate (R00344, EC 6.4.1.1). Catalysed by pyruvate carboxylase subunit A: BV82_2239; pyruvate carboxylase subunit B: oadA (BV82_2238).
(4) Oxaloacetate <=> (S)-Malate. Reaction R00342. No gene is listed for this step.
(5) (S)-Malate <=> Fumarate. Reaction R01082 (BV82_4581, BV82_0324, BV82_4193), as in step 9 of module M00009.
(6) Fumarate <=> Succinate. Reaction R02164 (BV82_1038, BV82_1039, sdhC, sdhD), as in step 8 of module M00009.
(7) Succinate <=> Succinyl-CoA. Reaction R00405 (sucD, sucC), as in step 7 of module M00009.
(8) Succinyl-CoA <=> 2-Oxoglutarate. Reaction R01197. No gene is listed for this step.
(9) 2-Oxoglutarate <=> Isocitrate. Reaction R00267 (BV82_1246, icd), as in step 3 of module M00009.
(10) Isocitrate <=> cis-Aconitate. Reaction R01900 (acnA, acnB), as in step 2 of module M00009.
(11) cis-Aconitate <=> Citrate. Reaction R01325 (acnA, acnB), as in step 2 of module M00009.
(12) Citrate <=> (3S)-Citryl-CoA. Reaction R01322. No gene is listed for this step.
(13) (3S)-Citryl-CoA <=> Oxaloacetate + Acetyl-CoA. Reaction R00354. No gene is listed for this step.

[Phenylacetate degradation, phenylaxetate => acetyl-CoA/succinyl-CoA (module M00878, partly present)]
(1) Phenylacetic acid <=> Phenylacetyl-CoA. ATP + Phenylacetic acid + CoA <=> AMP + Diphosphate + Phenylacetyl-CoA (R02539, EC 6.2.1.30). Catalysed by phenylacetate-CoA ligase: BV82_1327, paaF (BV82_4710), paaF (BV82_5056).
(2) Phenylacetyl-CoA <=> 2-(1,2-Epoxy-1,2-dihydrophenyl)acetyl-CoA. Phenylacetyl-CoA + Oxygen + NADPH + H+ <=> 2-(1,2-Epoxy-1,2-dihydrophenyl)acetyl-CoA + H2O + NADP+ (R09838, EC 1.14.13.149). Catalysed by ring-1,2-phenylacetyl-CoA epoxidase subunit PaaA: paaA (BV82_5054); ring-1,2-phenylacetyl-CoA epoxidase subunit PaaB: paaB (BV82_5053); ring-1,2-phenylacetyl-CoA epoxidase subunit PaaC: paaC (BV82_5052); ring-1,2-phenylacetyl-CoA epoxidase subunit PaaD: paaJ (BV82_5051); ring-1,2-phenylacetyl-CoA epoxidase subunit PaaE: BV82_1326, paaK (BV82_5050).
(3) 2-(1,2-Epoxy-1,2-dihydrophenyl)acetyl-CoA <=> 2-Oxepin-2(3H)-ylideneacetyl-CoA (R09837, EC 5.3.3.18). Catalysed by 2-(1,2-epoxy-1,2-dihydrophenyl)acetyl-CoA isomerase: BV82_5060, BV82_5123.
(4) 2-Oxepin-2(3H)-ylideneacetyl-CoA <=> 3-Oxo-5,6-dehydrosuberyl-CoA semialdehyde. 2-Oxepin-2(3H)-ylideneacetyl-CoA + H2O <=> 3-Oxo-5,6-dehydrosuberyl-CoA semialdehyde (R09836, EC 3.3.2.12). Catalysed by oxepin-CoA hydrolase / 3-oxo-5,6-dehydrosuberyl-CoA semialdehyde dehydrogenase: paaZ (BV82_5046).
(5) 3-Oxo-5,6-dehydrosuberyl-CoA semialdehyde <=> 3-Oxo-5,6-dehydrosuberyl-CoA. 3-Oxo-5,6-dehydrosuberyl-CoA semialdehyde + NADP+ + H2O <=> 3-Oxo-5,6-dehydrosuberyl-CoA + NADPH + H+ (R09820, EC 1.2.1.91). Catalysed by oxepin-CoA hydrolase / 3-oxo-5,6-dehydrosuberyl-CoA semialdehyde dehydrogenase: paaZ.
(6) 3-Oxo-5,6-dehydrosuberyl-CoA <=> 5-Carboxy-2-pentenoyl-CoA. 3-Oxo-5,6-dehydrosuberyl-CoA + CoA <=> 5-Carboxy-2-pentenoyl-CoA + Acetyl-CoA (R09839, EC 2.3.1.223). Catalysed by 2-(1,2-epoxy-1,2-dihydrophenyl)acetyl-CoA isomerase: BV82_5060, BV82_5123.
(7) 5-Carboxy-2-pentenoyl-CoA <=> (3S)-3-Hydroxyadipyl-CoA. 5-Carboxy-2-pentenoyl-CoA + H2O <=> (3S)-3-Hydroxyadipyl-CoA (R06942, EC 4.2.1.17). Catalysed by enoyl-CoA hydratase: BV82_1127, BV82_5061; 3-hydroxyacyl-CoA dehydrogenase / enoyl-CoA hydratase / 3-hydroxybutyryl-CoA epimerase / enoyl-CoA isomerase: fadB.
(8) (3S)-3-Hydroxyadipyl-CoA <=> 3-Oxoadipyl-CoA. (3S)-3-Hydroxyadipyl-CoA + NAD+ <=> 3-Oxoadipyl-CoA + NADH + H+ (R06941, EC 1.1.1.157, 1.1.1.35). Catalysed by 3-hydroxybutyryl-CoA dehydrogenase: BV82_3194, paaC (BV82_5059); 3-hydroxyacyl-CoA dehydrogenase / enoyl-CoA hydratase / 3-hydroxybutyryl-CoA epimerase / enoyl-CoA isomerase: fadB.
(9) 3-Oxoadipyl-CoA <=> Succinyl-CoA. Succinyl-CoA + Acetyl-CoA <=> CoA + 3-Oxoadipyl-CoA (R00829, EC 2.3.1.16). Catalysed by acetyl-CoA acyltransferase: fadA.

[Methionine biosynthesis, aspartate => homoserine => methionine (module M00017, partly present)]
(1) L-Aspartate <=> 4-Phospho-L-aspartate. Reaction R00480 (BV82_0817), as in step 1 of module M00016.
(2) 4-Phospho-L-aspartate <=> L-Aspartate 4-semialdehyde. Reaction R02291 (asd), as in step 2 of module M00016.
(3) L-Aspartate 4-semialdehyde <=> L-Homoserine. Reaction R01773 (BV82_0464), as in step 3 of module M00018. Alternatively: Reaction R01775 (BV82_0464), as in step 3 of module M00018.
(4) L-Homoserine <=> O-Succinyl-L-homoserine. Succinyl-CoA + L-Homoserine <=> CoA + O-Succinyl-L-homoserine (R01777, EC 2.3.1.46). Catalysed by homoserine O-acetyltransferase/O-succinyltransferase: BV82_2546.
(5) O-Succinyl-L-homoserine <=> L-Cystathionine. Reaction R03260. No gene is listed for this step.
(6) From the product of step 3: L-Homoserine <=> O-Phospho-L-homoserine. Reaction R01771 (thrH, BV82_2364), as in step 4 of module M00018.
(7) O-Phospho-L-homoserine <=> L-Cystathionine. Reaction R13363. No gene is listed for this step.
(8) L-Cystathionine <=> L-Homocysteine. Reaction R01286. No gene is listed for this step.
(9) L-Homocysteine <=> L-Methionine. 5-Methyltetrahydrofolate + L-Homocysteine <=> Tetrahydrofolate + L-Methionine (R00946, EC 2.1.1.13). Catalysed by 5-methyltetrahydrofolate--homocysteine methyltransferase: metH (BV82_2091). Alternatively: 5-Methyltetrahydropteroyltri-L-glutamate + L-Homocysteine <=> Tetrahydropteroyltri-L-glutamate + L-Methionine (R04405, EC 2.1.1.14). Catalysed by 5-methyltetrahydropteroyltriglutamate--homocysteine methyltransferase: metE (BV82_4439).

[C5 isoprenoid biosynthesis, non-mevalonate pathway (module M00096, partly present)]
(1) D-Glyceraldehyde 3-phosphate + Pyruvate <=> 1-Deoxy-D-xylulose 5-phosphate. Pyruvate + D-Glyceraldehyde 3-phosphate <=> 1-Deoxy-D-xylulose 5-phosphate + CO2 (R05636, EC 2.2.1.7). Catalysed by 1-deoxy-D-xylulose-5-phosphate synthase: dxs (BV82_4979).
(2) 1-Deoxy-D-xylulose 5-phosphate <=> 2-C-Methyl-D-erythritol 4-phosphate. 2-C-Methyl-D-erythritol 4-phosphate + NADP+ <=> 1-Deoxy-D-xylulose 5-phosphate + NADPH + H+ (R05688, EC 1.1.1.267). Catalysed by 1-deoxy-D-xylulose-5-phosphate reductoisomerase: BV82_0536.
(3) 2-C-Methyl-D-erythritol 4-phosphate <=> 4-(Cytidine 5'-diphospho)-2-C-methyl-D-erythritol. 2-C-Methyl-D-erythritol 4-phosphate + CTP <=> 4-(Cytidine 5'-diphospho)-2-C-methyl-D-erythritol + Diphosphate (R05633, EC 2.7.7.60). Catalysed by 2-C-methyl-D-erythritol 4-phosphate cytidylyltransferase: ispD (BV82_0552).
(4) 4-(Cytidine 5'-diphospho)-2-C-methyl-D-erythritol <=> 2-Phospho-4-(cytidine 5'-diphospho)-2-C-methyl-D-erythritol. 4-(Cytidine 5'-diphospho)-2-C-methyl-D-erythritol + ATP <=> 2-Phospho-4-(cytidine 5'-diphospho)-2-C-methyl-D-erythritol + ADP (R05634, EC 2.7.1.148). Catalysed by 4-diphosphocytidyl-2-C-methyl-D-erythritol kinase: ispE (BV82_0109).
(5) 2-Phospho-4-(cytidine 5'-diphospho)-2-C-methyl-D-erythritol <=> 2-C-Methyl-D-erythritol 2,4-cyclodiphosphate. 2-Phospho-4-(cytidine 5'-diphospho)-2-C-methyl-D-erythritol <=> 2-C-Methyl-D-erythritol 2,4-cyclodiphosphate + CMP (R05637, EC 4.6.1.12). Catalysed by 2-C-methyl-D-erythritol 2,4-cyclodiphosphate synthase: ispF (BV82_0556).
(6) 2-C-Methyl-D-erythritol 2,4-cyclodiphosphate <=> 1-Hydroxy-2-methyl-2-butenyl 4-diphosphate. 2-C-Methyl-D-erythritol 2,4-cyclodiphosphate + 2 Reduced ferredoxin <=> 1-Hydroxy-2-methyl-2-butenyl 4-diphosphate + H2O + 2 Oxidized ferredoxin (R08689, EC 1.17.7.1). Catalysed by (E)-4-hydroxy-3-methylbut-2-enyl-diphosphate synthase: ispG (BV82_0264). Alternatively: 1-Hydroxy-2-methyl-2-butenyl 4-diphosphate + H2O + Oxidized flavodoxin <=> 2-C-Methyl-D-erythritol 2,4-cyclodiphosphate + Reduced flavodoxin (R10859, EC 1.17.7.3). Catalysed by (E)-4-hydroxy-3-methylbut-2-enyl-diphosphate synthase: ispG.
(7) 1-Hydroxy-2-methyl-2-butenyl 4-diphosphate <=> Isopentenyl diphosphate. 1-Hydroxy-2-methyl-2-butenyl 4-diphosphate + 2 Reduced ferredoxin + 2 H+ <=> Isopentenyl diphosphate + 2 Oxidized ferredoxin + H2O (R05884, EC 1.17.7.4). Catalysed by 4-hydroxy-3-methylbut-2-en-1-yl diphosphate reductase: ispH (BV82_4797).
(8) Isopentenyl diphosphate <=> Dimethylallyl diphosphate. Reaction R01123. No gene is listed for this step.

[Pimeloyl-ACP biosynthesis, BioC-BioH pathway, malonyl-ACP => pimeloyl-ACP (module M00572, partly present)]
(1) Malonyl-[acyl-carrier protein] <=> Malonyl-[acp] methyl ester. S-Adenosyl-L-methionine + Malonyl-[acyl-carrier protein] <=> S-Adenosyl-L-homocysteine + Malonyl-[acp] methyl ester (R09543, EC 2.1.1.197). Catalysed by malonyl-CoA O-methyltransferase: bioC (BV82_1870).
(2) Malonyl-[acp] methyl ester <=> 3-Ketoglutaryl-[acp] methyl ester. Malonyl-[acp] methyl ester + Malonyl-[acyl-carrier protein] <=> 3-Ketoglutaryl-[acp] methyl ester + CO2 + Acyl-carrier protein (R10115, EC 2.3.1.179, 2.3.1.41). Catalysed by 3-oxoacyl-[acyl-carrier-protein] synthase I: fabB, BV82_2579; 3-oxoacyl-[acyl-carrier-protein] synthase II: BV82_2576, fabF.
(3) 3-Ketoglutaryl-[acp] methyl ester <=> 3-Hydroxyglutaryl-[acp] methyl ester. 3-Ketoglutaryl-[acp] methyl ester + NADPH + H+ <=> 3-Hydroxyglutaryl-[acp] methyl ester + NADP+ (R10116, EC 1.1.1.100). Catalysed by 3-oxoacyl-[acyl-carrier protein] reductase: fabG, BV82_2899, BV82_4112, BV82_4707.
(4) 3-Hydroxyglutaryl-[acp] methyl ester <=> Enoylglutaryl-[acp] methyl ester. 3-Hydroxyglutaryl-[acp] methyl ester <=> Enoylglutaryl-[acp] methyl ester + H2O (R10117, EC 4.2.1.59). Catalysed by 3-hydroxyacyl-[acyl-carrier-protein] dehydratase: fabZ.
(5) Enoylglutaryl-[acp] methyl ester <=> Glutaryl-[acp] methyl ester. Reaction R10118. No gene is listed for this step.
(6) Glutaryl-[acp] methyl ester <=> 3-Ketopimeloyl-[acp] methyl ester. Glutaryl-[acp] methyl ester + Malonyl-[acyl-carrier protein] <=> 3-Ketopimeloyl-[acp] methyl ester + CO2 + Acyl-carrier protein (R10119, EC 2.3.1.179, 2.3.1.41). Catalysed by 3-oxoacyl-[acyl-carrier-protein] synthase I: fabB, BV82_2579; 3-oxoacyl-[acyl-carrier-protein] synthase II: BV82_2576, fabF.
(7) 3-Ketopimeloyl-[acp] methyl ester <=> 3-Hydroxypimeloyl-[acp] methyl ester. 3-Ketopimeloyl-[acp] methyl ester + NADPH + H+ <=> 3-Hydroxypimeloyl-[acp] methyl ester + NADP+ (R10120, EC 1.1.1.100). Catalysed by 3-oxoacyl-[acyl-carrier protein] reductase: fabG, BV82_2899, BV82_4112, BV82_4707.
(8) 3-Hydroxypimeloyl-[acp] methyl ester <=> Enoylpimeloyl-[acp] methyl ester. 3-Hydroxypimeloyl-[acp] methyl ester <=> Enoylpimeloyl-[acp] methyl ester + H2O (R10121, EC 4.2.1.59). Catalysed by 3-hydroxyacyl-[acyl-carrier-protein] dehydratase: fabZ.
(9) Enoylpimeloyl-[acp] methyl ester <=> Pimeloyl-[acyl-carrier protein] methyl ester. Reaction R10122. No gene is listed for this step.
(10) Pimeloyl-[acyl-carrier protein] methyl ester <=> Pimeloyl-[acyl-carrier protein]. Pimeloyl-[acyl-carrier protein] methyl ester + H2O <=> Pimeloyl-[acyl-carrier protein] + Methanol (R09725, EC 3.1.1.85). Catalysed by pimeloyl-[acyl-carrier protein] methyl ester esterase: BV82_1869.

[Lysine degradation, bacteria, L-lysine => D-lysine => succinate (module M00960, partly present)]
(1) L-Lysine <=> D-Lysine. Reaction R00460. No gene is listed for this step.
(2) D-Lysine <=> 6-Amino-2-oxohexanoate (R13034). Catalysed by D-lysine oxidase: BV82_3168.
(3) 6-Amino-2-oxohexanoate <=> Delta1-Piperideine-2-carboxylate. 6-Amino-2-oxohexanoate <=> Delta1-Piperideine-2-carboxylate + H2O (R04175). Non-enzymatic.
(4) Delta1-Piperideine-2-carboxylate <=> L-Pipecolate. L-Pipecolate + NADP+ <=> Delta1-Piperideine-2-carboxylate + NADPH + H+ (R02203, EC 1.5.1.21). Catalysed by delta1-piperideine-2-carboxylate reductase: BV82_1485, BV82_3163.
(5) L-Pipecolate <=> (S)-2,3,4,5-Tetrahydropyridine-2-carboxylate. (S)-2,3,4,5-Tetrahydropyridine-2-carboxylate <=> L-Pipecolate (R08414). Catalysed by L-pipecolate oxidase: BV82_1551.
(6) (S)-2,3,4,5-Tetrahydropyridine-2-carboxylate <=> L-2-Aminoadipate 6-semialdehyde. Reaction R02317. No gene is listed for this step.
(7) L-2-Aminoadipate 6-semialdehyde <=> L-2-Aminoadipate (R13037). Catalysed by L-aminoadipate-semialdehyde dehydrogenase: BV82_1550, BV82_26265.
(8) L-2-Aminoadipate <=> 2-Oxoadipate. L-2-Aminoadipate + 2-Oxoglutarate <=> 2-Oxoadipate + L-Glutamate (R01939, EC 2.6.1.39). Catalysed by 2-aminoadipate transaminase: BV82_1549.
(9) 2-Oxoadipate <=> (R)-2-Hydroxyglutarate. 2-Oxoadipate + Oxygen <=> (R)-2-Hydroxyglutarate + CO2 (R13011, EC 1.13.11.93). Catalysed by 2-oxoadipate dioxygenase/decarboxylase: BV82_2142.
(10) (R)-2-Hydroxyglutarate <=> 2-Oxoglutarate (R13036, EC 1.1.-.-). Catalysed by (R)-2-hydroxyglutarate dehydrogenase: BV82_4881.
(11) 2-Oxoglutarate <=> Succinate. Reaction R12216. No gene is listed for this step.

[Thiamine biosynthesis, prokaryotes, AIR (+ DXP/glycine) => TMP/TPP (module M00895, partly present)]
(1) Sulfur-carrier protein <=> Adenylyl-[sulfur-carrier protein]. Reaction R07459. No gene is listed for this step.
(2) Adenylyl-[sulfur-carrier protein] <=> Thiocarboxy-[sulfur-carrier protein]. [Enzyme]-S-sulfanylcysteine + Adenylyl-[sulfur-carrier protein] + Reduced acceptor <=> AMP + Thiocarboxy-[sulfur-carrier protein] + [Enzyme]-cysteine + Acceptor (R07461, EC 2.8.1.4). Catalysed by tRNA uracil 4-sulfurtransferase: thiI (BV82_2620).
(3) New starting compound: Glycine <=> Iminoglycine. Glycine + Oxygen <=> Iminoglycine + Hydrogen peroxide (R07463, EC 1.4.3.19). Catalysed by glycine oxidase: thiO (BV82_4790).
(4) 1-Deoxy-D-xylulose 5-phosphate + Iminoglycine + Thiocarboxy-[sulfur-carrier protein] <=> 2-[(2R,5Z)-2-Carboxy-4-methylthiazol-5(2H)-ylidene]ethyl phosphate. 1-Deoxy-D-xylulose 5-phosphate + Iminoglycine + Thiocarboxy-[sulfur-carrier protein] <=> 2-[(2R,5Z)-2-Carboxy-4-methylthiazol-5(2H)-ylidene]ethyl phosphate + Sulfur-carrier protein + 2 H2O (R10247, EC 2.8.1.10). Catalysed by thiazole synthase: BV82_2539.
(5) 2-[(2R,5Z)-2-Carboxy-4-methylthiazol-5(2H)-ylidene]ethyl phosphate <=> 2-(2-Carboxy-4-methylthiazol-5-yl)ethyl phosphate. Reaction R09977. No gene is listed for this step.
(6) New starting compound: Aminoimidazole ribotide <=> 4-Amino-2-methyl-5-(phosphooxymethyl)pyrimidine. Aminoimidazole ribotide + S-Adenosyl-L-methionine <=> 4-Amino-2-methyl-5-(phosphooxymethyl)pyrimidine + 5'-Deoxyadenosine + L-Methionine + Formate + CO (R03472, EC 4.1.99.17). Catalysed by phosphomethylpyrimidine synthase: thiC (BV82_2744).
(7) 4-Amino-2-methyl-5-(phosphooxymethyl)pyrimidine <=> 4-Amino-5-hydroxymethyl-2-methylpyrimidine diphosphate. ATP + 4-Amino-2-methyl-5-(phosphooxymethyl)pyrimidine <=> ADP + 4-Amino-5-hydroxymethyl-2-methylpyrimidine diphosphate (R04509, EC 2.7.4.7). Catalysed by hydroxymethylpyrimidine/phosphomethylpyrimidine kinase: BV82_4911.
(8) 4-Amino-5-hydroxymethyl-2-methylpyrimidine diphosphate + 2-(2-Carboxy-4-methylthiazol-5-yl)ethyl phosphate <=> Thiamin monophosphate. 4-Amino-5-hydroxymethyl-2-methylpyrimidine diphosphate + 2-(2-Carboxy-4-methylthiazol-5-yl)ethyl phosphate <=> Thiamin monophosphate + Diphosphate + CO2 (R10712, EC 2.5.1.3). Catalysed by thiamine-phosphate pyrophosphorylase: BV82_4912.
